One subsystem of AGORA2 Bacillus subtilis subsp subtilis str SMY, a genome-scale metabolic model of Bacillus subtilis subsp subtilis str SMY, version 2.01: 11 reactions and 14 genes.

1. 5aizc decarboxylase, EC 4.1.1.21
   5-amino-1-(5-phospho-D-ribosyl)imidazole-4-carboxylate + H+ => 5-amino-1-(5-phospho-D-ribosyl)imidazole + CO2  (cytosol)
   Genes: (SMY_RS03715 and SMY_RS03710) or SMY_RS03715 or SMY_RS03710
   MetaNetX MNXR81638

2. allantoinase, EC 3.5.2.5
   Allantoin + H2O => allantoate + H+  (cytosol)
   Genes: SMY_RS17675
   MetaNetX MNXR81659

3. 5-Nucleotidase (IMP), EC 3.1.3.5, 3.1.3.99
   H2O + IMP => Inosine + phosphate  (cytosol)
   Genes: SMY_RS05235 or SMY_RS04430
   Rhea 27721; KEGG R01126; MetaNetX MNXR102030

4. Purine-Nucleoside Phosphorylase (Inosine), EC 2.4.2.1, 2.4.2.15
   Inosine + phosphate <=> Hypoxanthine + alpha-D-Ribose 1-phosphate  (cytosol)
   Genes: SMY_RS10855 or SMY_RS12885 or SMY_RS01100
   Rhea 27649; KEGG R01863; MetaNetX MNXR103347

5. Purine-Nucleoside Phosphorylase (Deoxyinosine), EC 2.4.2.1, 2.4.2.4
   Deoxyinosine + phosphate <=> 2-Deoxy-D-ribose 1-phosphate + Hypoxanthine  (cytosol)
   Genes: SMY_RS01100 or SMY_RS12885 or SMY_RS10855
   Rhea 27753; KEGG R02748; MetaNetX MNXR103348

6. Purine-Nucleoside Phosphorylase (Deoxyadenosine), EC 2.4.2.1
   2-deoxyadenosine + phosphate <=> 2-Deoxy-D-ribose 1-phosphate + Adenine  (cytosol)
   Genes: SMY_RS12885 or SMY_RS01100 or SMY_RS10855
   Rhea 27745; KEGG R02557; MetaNetX MNXR103344

7. Purine-Nucleoside Phosphorylase (Deoxyguanosine), EC 2.4.2.1, 2.4.2.4
   Deoxyguanosine + phosphate <=> 2-Deoxy-D-ribose 1-phosphate + Guanine  (cytosol)
   Genes: SMY_RS10855 or SMY_RS01100 or SMY_RS12885
   Rhea 27741; KEGG R01969; MetaNetX MNXR103346

8. Guanine Deaminase, EC 3.5.4.3
   Guanine + H2O + H+ => Ammonium + Xanthine  (cytosol)
   Genes: SMY_RS07380
   Rhea 14668; KEGG R01676; MetaNetX MNXR100464

9. xanthine phosphoribosyltransferase, EC 2.4.2.22, 2.4.2.8
   5-Phospho-alpha-D-ribose 1-diphosphate + Xanthine => Diphosphate + Xanthosine 5-phosphate  (cytosol)
   Genes: SMY_RS00410 or SMY_RS12150
   KEGG R02142; MetaNetX MNXR105243

10. Xanthine:NAD+ Oxidoreductase, EC 1.17.1.4
   H2O + NAD+ + Xanthine => H+ + NADH + Urate  (cytosol)
   Genes: SMY_RS17715 and SMY_RS17720 and SMY_RS17710
   MetaNetX MNXR5348

11. Purine-Nucleoside Phosphorylase (Guanosine), EC 2.4.2.1, 2.4.2.15
   Guanosine + phosphate <=> Guanine + alpha-D-Ribose 1-phosphate  (cytosol)
   Genes: SMY_RS01100 or SMY_RS12885 or SMY_RS10855
   Rhea 13236; KEGG R02147; MetaNetX MNXR103345

Subsystem: Purine catabolism